RNA degradation - Campylobacter jejuni subsp. jejuni PT14
KEGG pathway cjp03018
Organism: Campylobacter jejuni subsp. jejuni PT14 (Prokaryotes > Bacteria > Campylobacterota > Campylobacter)
Genes are placed on KEGG's reference pathway by orthology. The organism may not use every step.
Class: Genetic Information Processing > Folding, sorting and degradation

## Genes
  A911_02835: RNA pyrophosphohydrolase [K08311; EC 3.6.1.-]
  eno (A911_08055): enolase [K01689; EC 4.2.1.11]
  A911_06090: polynucleotide phosphorylase/polyadenylase [K00962; EC 2.7.7.8]
  A911_03080: ribonuclease R [K12573; EC 3.1.13.1]
  rho (A911_05600): transcription termination factor Rho [K03628]
  A911_05865: phosphodiesterase [K18682; EC 3.1.-.-]
  A911_08240: metallo-beta-lactamase family protein [K12574; EC 3.1.-.-]
  dnaK (A911_03675): molecular chaperone DnaK [K04043]
  groEL (A911_05925): chaperonin GroEL [K04077; EC 5.6.1.7]
  A911_06605: polyphosphate kinase [K00937; EC 2.7.4.1]
  A911_02950: polyphosphate kinase [K22468; EC 2.7.4.34]
